# Cardiolipin Biosynthesis CL(10:0/i-16:0/a-17:0/i-24:0) (SMP0181784, PW183476)

Organism: Homo sapiens
Category: Metabolite Pathway / Metabolic

## Description
Cardiolipin (CL) is an important component of the inner mitochondrial membrane where it constitutes about 20% of the total lipid composition. It is essential for the optimal function of numerous enzymes that are involved in mitochondrial energy metabolism (Wikipedia). Cardiolipin biosynthesis occurs mainly in the mitochondria, but there also exists an alternative synthesis route for CDP-diacylglycerol that takes place in the endoplasmic reticulum. This second route may supplement this pathway. All membrane-localized enzymes are coloured dark green in the image. First, dihydroxyacetone phosphate (or glycerone phosphate) from glycolysis is used by the cytosolic enzyme glycerol-3-phosphate dehydrogenase [NAD(+)] to synthesize sn-glycerol 3-phosphate. Second, the mitochondrial outer membrane enzyme glycerol-3-phosphate acyltransferase esterifies an acyl-group to the sn-1 position of sn-glycerol 3-phosphate to form 1-acyl-sn-glycerol 3-phosphate (lysophosphatidic acid or LPA). Third, the enzyme 1-acyl-sn-glycerol-3-phosphate acyltransferase converts LPA into phosphatidic acid (PA or 1,2-diacyl-sn-glycerol 3-phosphate) by esterifying an acyl-group to the sn-2 position of the glycerol backbone. PA is then transferred to the inner mitochondrial membrane to continue cardiolipin synthesis. Fourth, magnesium-dependent phosphatidate cytidylyltransferase catalyzes the conversion of PA into CDP-diacylglycerol. Fifth, CDP-diacylglycerol--glycerol-3-phosphate 3-phosphatidyltransferase synthesizes phosphatidylglycerophosphate (PGP). Sixth, phosphatidylglycerophosphatase and protein-tyrosine phosphatase dephosphorylates PGP to form phosphatidylglycerol (PG). Last, cardiolipin synthase catalyzes the synthesis of cardiolipin by transferring a phosphatidyl group from a second CDP-diacylglycerol to PG. It requires a divalent metal cation cofactor.

## Reactions among these elements
1. Dihydroxyacetone phosphate + NADH => Glycerol 3-phosphate + NAD; catalysed by Glycerol-3-phosphate dehydrogenase [NAD(+)], cytoplasmic (GPD1)
2. Decanoyl-CoA + Glycerol 3-phosphate => Coenzyme A + LysoPA(10:0/0:0); catalysed by Glycerol-3-phosphate acyltransferase (GPAM), glycerol-3-phosphate acyltransferase
3. LysoPA(10:0/0:0) + Isohexadecanoyl-CoA => Coenzyme A + PA(10:0/i-16:0); catalysed by 1-Acyl-sn-glycerol-3-phosphate acyltransferase epsilon

## Proteins
Glycerol-3-phosphate dehydrogenase [NAD(+)], cytoplasmic (GPD1, P21695); 1-Acyl-sn-glycerol-3-phosphate acyltransferase epsilon (AGPAT5, Q9NUQ2); Phosphatidate cytidylyltransferase 2 (CDS2, O95674); CDP-diacylglycerol--glycerol-3-phosphate 3-phosphatidyltransferase, mitochondrial (PGS1, Q32NB8); Phosphatidylglycerophosphatase and protein-tyrosine phosphatase 1 (PTPMT1, Q8WUK0); Cardiolipin synthase (CRLS1, Q9UJA2); Glycerol-3-phosphate acyltransferase

## Genes in the diagram
GPAM

## Metabolites
CDP-DG(a-17:0/i-24:0); Coenzyme A; Cytidine monophosphate; Cytidine triphosphate; Decanoyl-CoA; Dihydroxyacetone phosphate; Glycerol 3-phosphate; Hydrogen Ion; Isohexadecanoyl-CoA; LysoPA(10:0/0:0); NAD; NADH; PA(10:0/i-16:0); PG(16:0/16:0); Phosphate; Pyrophosphate; Water

## References
PMID 16678169, PMID 21173190, PMID 22409430, PMID 18238778, PMID 24549054, PMID 7772607, PMID 14702039, PMID 17974005